Amino Acid Metabolism in an organism or community that the file does not name
Subsystem of SRR9275396.asm1 (Gibbons-Lab/2021_microbiome_course_data), a genome-scale metabolic model of an organism or community that the file does not name. It holds 34 reactions and 24 genes.
The model file names no subsystems; reactions are grouped by the subsystem or pathway that their identifiers have in BiGG, VMH, KEGG or MetaCyc, so a group may be only a fragment of its pathway.

reaction | equation | compartment | EC | gene rule | PMID
2ACLMM: 2-Acetolactate methylmutase | (S)-2-Acetolactate => 2-Oxo-3-hydroxyisovalerate | cytosol | - | k141_124_97 | -
KARA4: (R)-2,3-Dihydroxy-3-methylbutanoate:NADP+ oxidoreductase | (R)-2,3-Dihydroxy-3-methylbutanoate + NADP+ <=> 2-Oxo-3-hydroxyisovalerate + H+ + NADPH | cytosol | - | k141_124_97 | -
2MBALDH: 2 methylbutanal dehydrogenase acid forming | 2 methylbutyraldehyde + H2O + NAD+ <=> 2 methyl butanoic acid + 2 H+ + NADH | cytosol | - | - | -
ACLS_b: Acetolactate synthase | (S)-2-Acetolactate + Thiamine diphosphate <=> Hydroxy ethyl Thiamin diphosphate + Pyruvate | cytosol | 2.2.1.6 | k141_124_94 | -
ACSERHS: O3-Acetyl-L-serine acetate-lyase (adding hydrogen sulfide) | O-Acetyl-L-serine + Reduced thioredoxin + Thiosulfate => Acetate + L-Cysteine + Sulfite + Oxidized thioredoxin + H+ | cytosol | - | k141_46_41 | -
ASPTA4: Aspartate transaminase | 2-Oxoglutarate + L-Cysteine => L-Glutamate + Mercaptopyruvate | cytosol | - | k141_85_21 | -
ALAD_L: L-alanine dehydrogenase | L-Alanine + H2O + NAD+ => H+ + NADH + Ammonium + Pyruvate | cytosol | 1.4.1.1 | k141_110_35 | -
ASAD_1: Aspartate-semialdehyde dehydrogenase | 4-Phospho-L-aspartate + NADPH + H+ <=> L-Aspartate 4-semialdehyde + NADP+ + Phosphate | cytosol | - | k141_75_34 | -
CSPMDDH: Carboxyspermidine dehydrogenase | L-Aspartate 4-semialdehyde + H+ + NADPH + Putrescine => Carboxyspermidine + H2O + NADP+ | cytosol | 1.5.1.43 | k141_83_219 | -
CSPMDDC: Carboxynorspermidine decarboxylase | Carboxyspermidine + H+ => CO2 + Spermidine | cytosol | 4.1.1.96 | k141_94_31 | -
CBPS_1: Carbamoyl-phosphate synthase (glutamine-hydrolysing) | 2 ATP + L-Glutamine + H2O + Bicarbonate => 2 ADP + Carbamoyl phosphate + L-Glutamate + 2 H+ + Phosphate | cytosol | - | k141_90_161 and k141_90_162 | -
CHORS_1: Chorismate synthase | 5-O-(1-Carboxyvinyl)-3-phosphoshikimate => Chorismate + Phosphate | cytosol | - | k141_124_75 | -
CYSGL: Cystathionine gamma-lyase | O-Acetyl-L-serine + L-Homocysteine => Acetate + L-Cystathionine + H+ | cytosol | - | k141_155_19 | -
HCITS: Homocitrate synthase | Acetyl-CoA + 2-Oxoglutarate + H2O + 2 H+ => CoA + 2 Hydroxybutane 1 2 4 tricarboxylate C7H7O7 | cytosol | - | k141_118_3 or k141_118_6 | -
IPMD_1: 3-isopropylmalate dehydrogenase | 3-Carboxy-2-hydroxy-4-methylpentanoate + NAD+ => (2S)-2-isopropyl-3-oxosuccinate + H+ + NADH | cytosol | - | k141_118_2 | -
IPMD2: (2S)-2-isopropyl-3-oxosuccinate decarboxylation (spontaneous) | (2S)-2-isopropyl-3-oxosuccinate + H+ => 4-Methyl-2-oxopentanoate + CO2 | cytosol | - | - | -
LASP2OA: L-Aspartate 2-oxoglutarate aminotransferase | L-Arogenate + Oxaloacetate <=> L-Aspartate + Prephenate + H+ | cytosol | - | k141_115_30 | -
ARGSS2: Argininosuccinate synthase, reversible | L-Aspartate + ATP + L-Citrulline => AMP + N(omega)-(L-Arginino)succinate + Diphosphate + H+ | cytosol | - | k141_59_36 | -
LDAPAT: LL-diaminopimelate aminotransferase | LL-2,6-Diaminoheptanedioate + 2-Oxoglutarate => L-Glutamate + H2O + H+ + 2,3,4,5-Tetrahydrodipicolinate | cytosol | 2.6.1.83 | k141_90_169 | -
LHISO: L-Histidinol NAD oxidoreductase | L-Histidinol + NAD+ => H+ + L-Histidinal + NADH | cytosol | - | k141_83_239 | -
LHIST: L-Histidinal NAD oxidoreductase | H2O + L-Histidinal + NAD+ => 2 H+ + L-Histidine + NADH | cytosol | - | k141_83_239 | -
PRATPP_1: Phosphoribosyl-ATP pyrophosphatase | H2O + 1-(5-Phosphoribosyl)-ATP => Diphosphate + 1-(5-Phosphoribosyl)-AMP + H+ | cytosol | - | k141_90_11 | -
PRO1y: Proline oxidase (L-proline, NADP) | NADP+ + L-Proline => 1-Pyrroline-5-carboxylate + 2 H+ + NADPH | cytosol | 1.5.1.2 | k141_148_31 | -
PTAILE: 2 oxobutanoyl coa phosphotransacetylation | 2-Methylbutanoyl-CoA + Phosphate => 2 methylbutanoyl p + CoA | cytosol | - | k141_103_61 | -
ACKILE: 2 methylbutanoyl p acyl kinase | 2 methylbutanoyl p + ADP => 2 methyl butanoic acid + ATP | cytosol | - | k141_103_62 | -
PTALEU: Isovaleryl coa phosphotransacetylation | Isovaleryl-CoA + Phosphate => CoA + Isovaleryl phosphate | cytosol | - | k141_103_61 | -
ACKLEU: Isovaleryl p acyl kinase | ADP + Isovaleryl phosphate => 3 methylbutanoic acid + ATP | cytosol | - | k141_103_62 | -
PTAVAL: Isobutyryl phosphotransacetylase | Isobutyryl-CoA + Phosphate => CoA + Isobutyryl phosphate | cytosol | - | k141_103_61 | -
ACKVAL: Isobutyryl p acyl kinase | ADP + Isobutyryl phosphate => 2 methylpropanoic acid + ATP | cytosol | - | k141_103_62 | -
2MPAt6: 2 methylpropanoic acid transport H symport | 2 methylpropanoic acid [cytosol] + H+ [cytosol] <=> 2 methylpropanoic acid [extracellular space] + H+ [extracellular space] | several | - | - | -
PUTA3 | L-Glutamate 5-semialdehyde + H2O + NAD+ => L-Glutamate + 2 H+ + NADH | cytosol | 1.2.1.88, 1.5.1.12 | k141_148_31 | -
SHKK_1: Shikimate kinase | ATP + Shikimate => ADP + Shikimate 5-phosphate + H+ | cytosol | - | k141_12_65 | -
STPT1: Phosphoserine:homoserine phosphotransferase | L-Homoserine + O-Phospho-L-serine => O-Phospho-L-homoserine + L-Serine | cytosol | - | - | -
STPT2: Threonine phosphotransferase | O-Phospho-L-serine + L-Threonine => L-Serine + L-Threonine O-3-phosphate | cytosol | - | - | -